Folate metabolism in Escherichia coli FRIK1999
Subsystem of AGORA2 Escherichia coli FRIK1999, a genome-scale metabolic model of Escherichia coli FRIK1999, version 2.01. It holds 29 reactions and 32 genes.

- chorismate + L-glutamine → 4-amino-4-deoxychorismate + L-glutamate in the cytosol. 4-amino-4-deoxychorismate synthase (EC 2.6.1.85), encoded by 1005477.3.2555_22.peg or 1005477.3.4329_21.peg. MetaNetX MNXR30623.
- 4-amino-4-deoxychorismate → 4-Aminobenzoate + proton + Pyruvate in the cytosol. 4-aminobenzoate synthase (EC 4.1.3.38), encoded by 1005477.3.1642.peg. MetaNetX MNXR467.
- 2-Amino-4-hydroxy-6-hydroxymethyl-7,8-dihydropteridine + 4-Aminobenzoate → Dihydropteroate + Water in the cytosol. dihydropteroate synthase (EC 2.5.1.15), encoded by (BF05_RS06105 or WP_000764731.1) or WP_000445231.1. MetaNetX MNXR1587.
- ATP + Dihydropteroate + L-glutamate → ADP + 7,8-Dihydrofolate + proton + hydrogenphosphate in the cytosol. dihydrofolate synthase (EC 6.3.2.12), encoded by 1005477.3.3267_11_19.peg. MetaNetX MNXR32670.
- 7,8-Dihydrofolate + Nicotinamide adenine dinucleotide phosphate ⇌ Folate + Nicotinamide adenine dinucleotide phosphate - reduced in the cytosol. dihydrofolate reductase (EC 1.5.1.3), encoded by BF05_RS14435 or (BF05_RS24575 or WP_000624372.1). MetaNetX MNXR2269.
- 7,8-Dihydrofolate + proton + Nicotinamide adenine dinucleotide phosphate - reduced ⇌ Nicotinamide adenine dinucleotide phosphate + 5,6,7,8-Tetrahydrofolate in the cytosol. Dihydrofolate Reductase (EC 1.5.1.3), encoded by 1005477.3.172_12.peg. Rhea 15012; KEGG R00939; MetaNetX MNXR97401.
- 5-formyltetrahydrofolate(2-) + L-glutamate ⇌ proton + N-Formyl-L-glutamate + 5,6,7,8-Tetrahydrofolate in the cytosol. 5-Formyltetrahydrofolate:L-glutamate N-formiminotransferase, encoded by BF05_RS05635 or WP_000004459.1.
- ATP + L-glutamate + 5,6,7,8-Tetrahydrofolate → ADP + proton + hydrogenphosphate + Tetrahydrofolyl-[Glu](2) in the cytosol. TetrahydrofolateL-glutamate gamma-ligase (ADP-forming) (EC 6.3.2.17), encoded by 1005477.3.3267_11_19.peg. MetaNetX MNXR82872.
- 5-Formiminotetrahydrofolate + L-glutamate ⇌ N-Formimidoyl-L-glutamate + proton + 5,6,7,8-Tetrahydrofolate in the cytosol. Glutamate formiminotransferase (EC 2.1.2.5) @ Glutamate formyltransferase, encoded by BF05_RS05635 or WP_000004459.1. MetaNetX MNXR32839.
- Glycine + Nicotinamide adenine dinucleotide + 5,6,7,8-Tetrahydrofolate → Carbon dioxide + 5,10-Methylenetetrahydrofolate + Nicotinamide adenine dinucleotide - reduced + Ammonium in the cytosol. Glycine Cleavage System (EC 2.1.2.10), encoded by WP_001028610.1 or BF05_RS09345. MetaNetX MNXR83036.
- 5-Methyltetrahydrofolate + Nicotinamide adenine dinucleotide phosphate ⇌ 2 proton + 5,10-Methylenetetrahydrofolate + Nicotinamide adenine dinucleotide phosphate - reduced in the cytosol. methylenetetrahydrofolate reductase NADPH2 (EC 1.5.1.20), encoded by BF05_RS02185 or WP_001008791.1. MetaNetX MNXR3645.
- 5,10-Methylenetetrahydrofolate + Nicotinamide adenine dinucleotide phosphate ⇌ 5,10-Methenyltetrahydrofolate + Nicotinamide adenine dinucleotide phosphate - reduced in the cytosol. Methylenetetrahydrofolate Dehydrogenase (NADP) (EC 1.5.1.5), encoded by BF05_RS21605 and BF05_RS21605. Rhea 22815; KEGG R01220; MetaNetX MNXR101749.
- 5-formyltetrahydrofolate(2-) + proton ⇌ Water + 5,10-Methenyltetrahydrofolate in the cytosol. aminomethyltransferase, encoded by BF05_RS09345 or WP_001028610.1. MetaNetX MNXR2272.
- Water + 5,10-Methenyltetrahydrofolate ⇌ 10-Formyltetrahydrofolate + proton in the cytosol. Methenyltetrahydrofolate Cyclohydrolase (EC 3.5.4.9), encoded by BF05_RS21605 and BF05_RS21605. Rhea 23703; KEGG R01655; MetaNetX MNXR101748.
- 10-Formyltetrahydrofolate + ATP + 4 L-glutamate → 10-formyltetrahydrofolate-[Glu](5) + ADP + 3 Water + proton + hydrogenphosphate in the cytosol. Folylpolyglutamate Synthetase (10Fthf) (EC 6.3.2.17), encoded by BF05_RS10150 and BF05_RS10150. MetaNetX MNXR81305.
- 10-Formyltetrahydrofolate + Water → Formate + proton + 5,6,7,8-Tetrahydrofolate in the cytosol. formyltetrahydrofolate deformylase (EC 3.5.1.10), encoded by WP_000555853.1 or BF05_RS16715. MetaNetX MNXR2317.
- N2-Formyl-N1-(5-phospho-D-ribosyl)glycinamide + 2 proton + 5,6,7,8-Tetrahydrofolate ⇌ N1-(5-Phospho-D-ribosyl)glycinamide + Water + 5,10-Methenyltetrahydrofolate in the cytosol. rxn03005, encoded by WP_001028610.1 or BF05_RS09345.
- 2-Amino-4-hydroxy-6-hydroxymethyl-7,8-dihydropteridine diphosphate + 4-Aminobenzoate → Dihydropteroate + Diphosphate in the cytosol. dihydropteroate synthase (EC 2.5.1.15), encoded by 1005477.3.4168.peg. MetaNetX MNXR69004.
- 7,8-dihydroneopterin 3-triphosphate(4-) + 3 Water → Dihydroneopterin + 2 proton + 3 hydrogenphosphate in the cytosol. alkaline phosphatase (Dihydroneopterin) (EC 3.1.3.1), encoded by BF05_RS22360 or WP_001301493.1. MetaNetX MNXR603.
- Dihydroneopterin → 2-Amino-4-hydroxy-6-hydroxymethyl-7,8-dihydropteridine + glycolaldehyde in the cytosol. dihydroneopterin aldolase (EC 4.1.2.25), encoded by 1005477.3.4045_7.peg. MetaNetX MNXR1567.
- 2-Amino-4-hydroxy-6-hydroxymethyl-7,8-dihydropteridine + ATP → 2-Amino-4-hydroxy-6-hydroxymethyl-7,8-dihydropteridine diphosphate + AMP + proton in the cytosol. 2-amino-4-hydroxy-6-hydroxymethyldihydropteridine diphosphokinase (EC 2.7.6.3), encoded by 1005477.3.270.peg. MetaNetX MNXR55638.
- meso-2,6-Diaminoheptanedioate + Water + Nicotinamide adenine dinucleotide phosphate ⇌ proton + L-2-Amino-6-oxopimelate + Nicotinamide adenine dinucleotide phosphate - reduced + Ammonium in the cytosol. Meso-diaminopimelate D-dehydrogenase (EC 1.4.1.16), encoded by 1005477.3.3786.peg. MetaNetX MNXR93769.
- 7,8-dihydroneopterin 3-triphosphate(4-) + Water → Dihydroneopterin monophosphate + proton + Diphosphate in the cytosol. Dihydroneopterin triphosphate pyrophosphatase (EC 3.6.1.-), no gene assigned. MetaNetX MNXR1717.
- Dihydroneopterin monophosphate + Water → Dihydroneopterin + hydrogenphosphate in the cytosol. Dihydroneopterin monophosphate dephosphorylase (EC 3.6.1.-), no gene assigned. MetaNetX MNXR1716.
- 5-formyltetrahydrofolate(2-) + ATP → ADP + 5,10-Methenyltetrahydrofolate + hydrogenphosphate in the cytosol. 5-Formethyltetrahydrofolate Cyclo-Ligase (EC 6.3.3.2), encoded by BF05_RS07395 or WP_000192748.1. Rhea 10491; KEGG R02301; MetaNetX MNXR99668.
- GTP + Water → Formamidopyrimidine nucleoside triphosphate in the cytosol. GTP 7, 8-8, 9-Dihydrolase (EC 3.5.4.16), encoded by BF05_RS10900 or (WP_001065705.1 or BF05_RS03520). MetaNetX MNXR2834.
- Formamidopyrimidine nucleoside triphosphate + Water → 2,5-Diaminopyrimidine nucleoside triphosphate + Formate + proton in the cytosol. Formamidopyrimidine Nucleoside Triphosphate 7, 8-8, 9-Dihydrolase (EC 3.5.4.16), encoded by BF05_RS10900 or (WP_001065705.1 or BF05_RS03520). MetaNetX MNXR85297.
- 2,5-Diaminopyrimidine nucleoside triphosphate → 2,5-Diamino-6-(5-triphosphoryl-3,4-trihydroxy-2-oxopentyl)- amino-4-oxopyrimidine in the cytosol. GTP 7, 8-8, 9-Dihydrolase (EC 3.5.4.16), encoded by BF05_RS10900 or (WP_001065705.1 or BF05_RS03520). MetaNetX MNXR74388.
- 7,8-dihydroneopterin 3-triphosphate(4-) + Water → 2,5-Diamino-6-(5-triphosphoryl-3,4-trihydroxy-2-oxopentyl)- amino-4-oxopyrimidine in the cytosol. 2-Amino-4-Hydroxy-6- (Erythro-1, 2, 3-Trihydroxypropyl) Dihydropteridine Triphosphate 7, 8-8, 9-Dihydrolase (EC 3.5.4.16), encoded by BF05_RS10900 or (BF05_RS03520 or WP_001065705.1). MetaNetX MNXR74304.